Gut microbiome atlas model msp_0082c: Fructose and mannose metabolism
Organism: Providencia rettgeri 2 (metagenomic species pangenome msp_0082c)
14 reactions.
The model file names no subsystems; reactions are grouped by the subsystem or pathway that their identifiers have in BiGG, VMH, KEGG or MetaCyc, so a group may be only a fragment of its pathway.

1. D-Mannitol:NAD+ 2-oxidoreductase, EC 1.1.1.11, 1.1.1.67
   NAD + D-Mannitol <=> NADH + H+ + D-Fructose  (cytosol)

2. D-Glucitol:NAD+ 2-oxidoreductase, EC 1.1.1.14, 1.1.1.15
   NAD + Sorbitol <=> NADH + H+ + D-Fructose  (cytosol)

3. Protein-N(pai)-phosphohistidine:sugar N(pai)-phosphotransferase, EC 2.7.1.69
   H+ + D-Fructose + Protein N-pros-phosphohistidine => D-fructose-1-phosphate + Protein histidine  (cytosol)

4. ATP:D-fructose-1-phosphate 6-phosphotransferase, EC 2.7.1.56
   ATP + D-fructose-1-phosphate => ADP + D-fructose-1,6-bisphosphate  (cytosol)

5. D-Fructose 1-phosphate D-glyceraldehyde-3-phosphate-lyase, EC 4.1.2.13
   D-fructose-1-phosphate => Glycerone-phosphate + D-Glyceraldehyde  (cytosol)

6. L-Fuculose-1-phosphate lactaldehyde-lyase, EC 4.1.2.17
   L-Fuculose1-phosphate <=> Glycerone-phosphate + L-Lactaldehyde  (cytosol)

7. L-Rhamnulose-1-phosphate lactaldehyde-lyase, EC 4.1.2.19
   L-Rhamnulose 1-phosphate <=> Glycerone-phosphate + L-Lactaldehyde  (cytosol)

8. ATP:6-deoxy-L-galactose 1-phosphotransferase, EC 2.7.1.52
   ATP + L-Fucose <=> ADP + L-Fucose 1-phosphate  (cytosol)

9. Protein-N(pai)-phosphohistidine:sugar N(pai)-phosphotransferase, EC 2.7.1.69
   H+ + D-Mannose + Protein N-pros-phosphohistidine => D-mannose-6-phosphate + Protein histidine  (cytosol)

10. D-Mannose 6-phosphate 1,6-phosphomutase, EC 5.4.2.8
   D-mannose-6-phosphate <=> D-Mannose1-phosphate  (cytosol)

11. GTP:alpha-D-mannose-1-phosphate guanylyltransferase, EC 2.7.7.13
   GTP + D-Mannose1-phosphate <=> PPi + GDP-mannose  (cytosol)

12. GDPmannose 4,6-hydro-lyase, EC 4.2.1.47
   GDP-mannose => H2O + GDP-4-dehydro-D-rhamnose  (cytosol)

13. GDP-L-fucose:NADP+ 4-oxidoreductase (3,5-epimerizing), EC 1.1.1.271
   NADPH + H+ + GDP-4-dehydro-D-rhamnose => NADP + GDP-L-fucose  (cytosol)

14. Protein-N(pai)-phosphohistidine:sugar N(pai)-phosphotransferase, EC 2.7.1.69
   H+ + D-Mannitol + Protein N-pros-phosphohistidine => D-mannitol-1-phosphate + Protein histidine  (cytosol)